Isolated in Homo sapiens
Subsystem of m2GEM (ssbio/Alveolar-Macrophage), a genome-scale metabolic model of Homo sapiens. It holds 18 reactions and 37 genes.

1. cocaine benzoylhydrolase, EC 3.1.1.1, 3.1.1.84, 3.1.1.56
   cocaine + H2O => benzoate + ecgonine-methyl ester + H+  (cytosol)
   Genes: CES5A or CES3 or CES2 or CES1

2. cocaine benzoylhydrolase, EC 3.1.1.84
   cocaine + H2O => benzoate + ecgonine-methyl ester + H+  (endoplasmic reticulum)
   Genes: CES2

3. Isomaltose 6-alpha-D-glucanohydrolase, EC 3.2.1.10
   H2O + isomaltose => 2 glucose  (extracellular)
   Genes: SI
   Evidence: PMID 17194452

4. MAR09474, EC 2.1.1.6
   hippurate + SAM => H+ + O-methylhippurate + SAH  (cytosol)
   Genes: COMT
   Evidence: PMID 4436409

5. MAR09483, EC 3.4.21.59
   2 H2O + kinetensin => kinetensin 1-3 + kinetensin 4-8 + leucine  (extracellular)
   Genes: TPSD1 or TPSAB1 or TPSB2
   Evidence: PMID 1800960

6. GTP:5-hydroxy-L-lysine O-phosphotransferase, EC 2.7.1.81
   GTP + L-hydroxylysine <=> GDP + 5-Phosphonooxy-L-lysine  (cytosol)
   Genes: HYKK

7. (5R)-5-phosphooxy-L-lysine phosphate-lyase (deaminating, EC 4.2.3.134
   H2O + 5-Phosphonooxy-L-lysine => 2-aminoadipate 6-semialdehyde + H+ + NH3 + Pi  (cytosol)
   Genes: PHYKPL

8. retinyl-palmitate palmitohydrolase
   H2O + retinyl palmitate => H+ + palmitate + retinol  (extracellular)
   Genes: CLPS
   Evidence: PMID 10769148, 8017323

9. (5-glutamyl)-peptide:amino-acid 5-glutamyltransferase, EC 2.3.2.2
   gamma-glutamyl-beta-cyanoalanine + H2O => glutamate + H+ + L-3-cyanoalanine  (extracellular)
   Genes: GGT5 or GGT1 or GGTLC2 or GGT7 or GGT6
   Evidence: PMID 1968061

10. gamma-glutamyl-beta-aminopropiononitrile amidohydrolase, EC 2.3.2.2
   glutamate + 2 H+ + L-3-cyanoalanine => CO2 + gamma-glutamyl-3-aminopropiononitrile + H2O  (extracellular)
   Genes: GGT5 or GGT1 or GGTLC2 or GGT7 or GGT6
   Evidence: PMID 1968061

11. Hydrolysis of Alanylalanine
   H2O + D-alanyl-D-alanine <=> 2 alanine  (cytosol)
   Genes: CNDP2 or CNDP1
   Evidence: PMID 6993048, 4652039, 4919261, 20178671, 12473676

12. MAR20044, EC 1.1.1.284
   hydroxymethylglutathione + NADP+ => formylglutathione + H+ + NADPH  (cytosol)
   Genes: ADH5

13. ATP:phosphorylase-b phosphotransferase, EC 2.7.11.19
   2 [phosphorylase B] + 4 ATP => [phosphorylase A] + 4 ADP  (cytosol)
   Genes: (PHKA1 and PHKB and PHKG1) or PHKA2 or CALM2 or PHKG2 or CALM1

14. [Phosphorylase a] phosphohydrolase, EC 3.1.3.17
   [phosphorylase A] + 4 H2O => 2 [phosphorylase B] + 4 H+ + 4 Pi  (cytosol)

15. ATP:myosin-light-chain O-phosphotransferase, EC 2.7.11.18
   MAM00190c + ATP => [myosin light chain]-phosphate + ADP  (cytosol)
   Genes: MYLK or MYLK2 or MYLK3 or MYLK4

16. [Myosin-light-chain]-phosphate phosphohydrolase, EC 3.1.3.53
   [myosin light chain]-phosphate + H2O => MAM00190c + H+ + Pi  (cytosol)

17. [Pyruvate dehydrogenase (lipoamide)]-phosphate phosphohydrolase, EC 3.1.3.43
   [pyruvate dehydrogenase (acetyl transferring)]-phosphate + H2O => [pyruvate dehydrogenase (acetyl transferring)] + Pi  (cytosol)
   Genes: PDP1 or PDP2

18. ATP:[pyruvate dehydrogenase (lipoamide)] phosphotransferase, EC 2.7.11.2
   [pyruvate dehydrogenase (acetyl transferring)] + ATP => [pyruvate dehydrogenase (acetyl transferring)]-phosphate + ADP + H+  (cytosol)
   Genes: PDK4 or PDK2 or PDK3 or PDK1

Genes: CES5A, CES3, CES2, CES1, SI, COMT, TPSD1, TPSAB1, TPSB2, PHKA1, PHKB, PHKG1, PHKA2, CALM2, PHKG2, CALM1, MYLK, MYLK2, MYLK3, MYLK4, PDP1, PDP2, PDK4, PDK2, PDK3, PDK1, HYKK, PHYKPL, CLPS, GGT5, GGT1, GGTLC2, GGT7, GGT6, CNDP2, CNDP1, ADH5